A KEGG organism pathway
Organism: Salmonella enterica subsp. enterica serovar Paratyphi A ATCC9150 (Prokaryotes > Bacteria > Enterobacteria > Salmonella)
Genes are placed on KEGG's reference pathway by orthology. The organism may not use every step.

Reaction sequence 1
(1) 6-Sulfo-beta-D-quinovose <=> 6-Deoxy-6-sulfo-D-fructose (R10765, EC 5.3.1.31). Catalysed by sulfoquinovose isomerase: yihS (SPA3862).
(2) 6-Deoxy-6-sulfo-D-fructose => 6-Deoxy-6-sulfo-D-fructose 1-phosphate. ATP + 6-Deoxy-6-sulfo-D-fructose <=> ADP + 6-Deoxy-6-sulfo-D-fructose 1-phosphate (R10970, EC 2.7.1.184). Catalysed by sulfofructose kinase: yihV (SPA3865).
(3) 6-Deoxy-6-sulfo-D-fructose 1-phosphate => (2S)-3-Sulfolactaldehyde. 6-Deoxy-6-sulfo-D-fructose 1-phosphate <=> Glycerone phosphate + (2S)-3-Sulfolactaldehyde (R10760, EC 4.1.2.57). Catalysed by sulfofructosephosphate aldolase: yihT (SPA3863).
(4) (2S)-3-Sulfolactaldehyde => (2S)-2,3-Dihydroxypropane-1-sulfonate. (2S)-2,3-Dihydroxypropane-1-sulfonate + NAD+ <=> (2S)-3-Sulfolactaldehyde + NADH + H+ (R10719, EC 1.1.1.373). Catalysed by 4-hydroxybutyrate dehydrogenase / sulfolactaldehyde 3-reductase: yihU (SPA3864).

Further reactions
  (2R)-3-Sulfolactate <=> 3-Sulfopyruvate. (2R)-3-Sulfolactate + NAD+ <=> 3-Sulfopyruvate + NADH + H+ (R07136, EC 1.1.1.37). Catalysed by malate dehydrogenase: mdh (SPA3226).

Other genes on the map
  yihQ (SPA3860): putative glycosyl hydrolase [K15922; EC 3.2.1.199]
  yihR (SPA3861): conserved hypothetical protein [K28636; EC 5.1.3.43]

Name of this pathway: Sulfoquinovose metabolism - Salmonella enterica subsp. enterica serovar Paratyphi A ATCC9150
KEGG pathway spt00566

Modules complete in this genome
  Sulfoquinovose degradation, sulfoglycolytic Embden-Meyerhof pathway, beta-sulfoquinovose => (S)-DHPS (M01049)
